(80) acylglycerol biosyntheis- Lyso in an organism or community that the file does not name
Subsystem of Model Exported from COBRA Toolbox (Porthmeus/MeMoMe), a genome-scale metabolic model of an organism or community that the file does not name. It holds 42 reactions.

1. Lysophospholipase L2 (2-acylglycerophosphoglycerol, n-C18:1) (rxn08851), EC 3.1.1.5
   H2O + 2-Acyl-sn-glycero-3-phosphoglycerol octadec-11-enoyl <-> H+ + Glycerophosphoglycerol + octadecenoate  (cytosol)

2. Lysophospholipase L1 (2-acylglycerophosphoglycerol, n-C16:1) (periplasm) (rxn08814), EC 3.1.1.5
   H2O + 1-Acyl-sn-glycero-3-phosphoglycerol hexadec-9-enoyl <-> H+ + Glycerophosphoglycerol + hexadecenoate  (cytosol)

3. Lysophospholipase L1 (2-acylglycerophosphoglycerol, n-C18:1) (periplasm) (rxn08816), EC 3.1.1.5
   H2O + 1-Acyl-sn-glycero-3-phosphoglycerol octadec-11-enoyl <-> H+ + Glycerophosphoglycerol + octadecenoate  (cytosol)

4. Lysophospholipase L1 (2-acylglycerophosphoglycerol, n-C14:1) (periplasm) (rxn08812), EC 3.1.1.5
   H2O + 1-Acyl-sn-glycero-3-phosphoglycerol tetradec-7-enoyl <-> H+ + Glycerophosphoglycerol + tetradecenoate  (cytosol)

5. Lysophospholipase L1 (2-acylglycerophosphoglycerol, n-C18:0) (periplasm) (rxn08815), EC 3.1.1.5
   H2O + 1-Acyl-sn-glycero-3-phosphoglycerol octadecanoyl <-> H+ + ocdca + Glycerophosphoglycerol  (cytosol)

6. Lysophospholipase L2 (2-acylglycerophosphotidate, n-C18:0) (rxn08822), EC 3.1.1.5
   H2O + 2-octadecanoyl-sn-glycerol 3-phosphate <-> H+ + Glycerol-3-phosphate + ocdca  (cytosol)

7. Lysophospholipase L1 (2-acylglycerophosphotidate, n-C16:1) (periplasm) (rxn08800), EC 3.1.1.5
   H2O + 1-hexadec-9-enoyl-sn-glycerol 3-phosphate <-> H+ + Glycerol-3-phosphate + hexadecenoate  (cytosol)

8. Lysophospholipase L2 (2-acylglycerophosphotidate, n-C18:1) (rxn08823), EC 3.1.1.5
   H2O + 2-octadec-11-enoyl-sn-glycerol 3-phosphate <-> H+ + Glycerol-3-phosphate + octadecenoate  (cytosol)

9. Lysophospholipase L2 (2-acylglycerophosphotidate, n-C12:0) (rxn08817), EC 3.1.1.5
   H2O + 2-dodecanoyl-sn-glycerol 3-phosphate <-> H+ + Glycerol-3-phosphate + ddca  (cytosol)

10. Lysophospholipase L2 (2-acylglycerophosphotidate, n-C16:1) (rxn08821), EC 3.1.1.5
   H2O + 2-hexadec-9-enoyl-sn-glycerol 3-phosphate <-> H+ + Glycerol-3-phosphate + hexadecenoate  (cytosol)

11. Lysophospholipase L1 (2-acylglycerophosphotidate, n-C18:1) (periplasm) (rxn08802), EC 3.1.1.5
   H2O + 1-octadec-11-enoyl-sn-glycerol 3-phosphate <-> H+ + Glycerol-3-phosphate + octadecenoate  (cytosol)

12. Lysophospholipase L2 (2-acylglycerophosphotidate, n-C14:0) (rxn08818), EC 3.1.1.5
   H2O + 2-tetradecanoyl-sn-glycerol 3-phosphate <-> H+ + Glycerol-3-phosphate + Myristic acid  (cytosol)

13. Lysophospholipase L1 (2-acylglycerophosphotidate, n-C12:0) (periplasm) (rxn08796), EC 3.1.1.5
   H2O + 1-dodecanoyl-sn-glycerol 3-phosphate <-> H+ + Glycerol-3-phosphate + ddca  (cytosol)

14. Lysophospholipase L2 (2-acylglycerophosphotidate, n-C16:0) (rxn08820), EC 3.1.1.5
   H2O + 2-hexadecanoyl-sn-glycerol 3-phosphate <-> H+ + Glycerol-3-phosphate + Palmitate  (cytosol)

15. Lysophospholipase L1 (2-acylglycerophosphoethanolamine, n-C16:0) (periplasm) (rxn08806), EC 3.1.1.5
   H2O + 1-Acyl-sn-glycero-3-phosphoethanolamine hexadecanoyl <-> H+ + Palmitate + Glycerophosphoethanolamine  (cytosol)

16. Lysophospholipase L2 (2-acylglycerophosphoethanolamine, n-C16:0) (rxn08841), EC 3.1.1.5
   H2O + 2-Acyl-sn-glycero-3-phosphoethanolamine (n-C16:0) <-> H+ + Palmitate + Glycerophosphoethanolamine  (cytosol)

17. Lysophospholipase L2 (2-acylglycerophosphoglycerol, n-C16:0) (rxn08848), EC 3.1.1.5
   H2O + 2-Acyl-sn-glycero-3-phosphoglycerol hexadecanoyl <-> H+ + Palmitate + Glycerophosphoglycerol  (cytosol)

18. Lysophospholipase L1 (2-acylglycerophosphoglycerol, n-C16:0) (periplasm) (rxn08813), EC 3.1.1.5
   H2O + 1-Acyl-sn-glycero-3-phosphoglycerol hexadecanoyl <-> H+ + Palmitate + Glycerophosphoglycerol  (cytosol)

19. Lysophospholipase L2 (2-acylglycerophosphoglycerol, n-C18:0) (rxn08850), EC 3.1.1.5
   H2O + 2-Acyl-sn-glycero-3-phosphoglycerol octadecanoyl <-> H+ + ocdca + Glycerophosphoglycerol  (cytosol)

20. Lysophospholipase L2 (2-acylglycerophosphoethanolamine, n-C18:0) (rxn08843), EC 3.1.1.5
   H2O + 2-Acyl-sn-glycero-3-phosphoethanolamine (n-C18:0) <-> H+ + Glycerophosphoethanolamine + ocdca  (cytosol)

21. Lysophospholipase L1 (2-acylglycerophosphoethanolamine, n-C16:1) (periplasm) (rxn08807), EC 3.1.1.5
   H2O + 1-Acyl-sn-glycero-3-phosphoethanolamine hexadec-9-enoyl <-> H+ + Glycerophosphoethanolamine + hexadecenoate  (cytosol)

22. Lysophospholipase L1 (2-acylglycerophosphoethanolamine, n-C18:1) (periplasm) (rxn08809), EC 3.1.1.5
   H2O + L-2-Lysophosphatidylethanolamine <-> H+ + Glycerophosphoethanolamine + octadecenoate  (cytosol)

23. Lysophospholipase L2 (2-acylglycerophosphoethanolamine, n-C18:1) (rxn08844), EC 3.1.1.5
   H2O + 2-Acyl-sn-glycero-3-phosphoethanolamine octadec-11-enoyl <-> H+ + Glycerophosphoethanolamine + octadecenoate  (cytosol)

24. Lysophospholipase L1 (2-acylglycerophosphoethanolamine, n-C12:0) (periplasm) (rxn08803), EC 3.1.1.5
   H2O + 1-Acyl-sn-glycero-3-phosphoethanolamine dodecanoyl <-> H+ + Glycerophosphoethanolamine + ddca  (cytosol)

25. Lysophospholipase L2 (2-acylglycerophosphoethanolamine, n-C12:0) (rxn08838), EC 3.1.1.5
   H2O + 2-Acyl-sn-glycero-3-phosphoethanolamine dodecanoyl <-> H+ + Glycerophosphoethanolamine + ddca  (cytosol)

26. Lysophospholipase L2 (2-acylglycerophosphoethanolamine, n-C16:1) (rxn08842), EC 3.1.1.5
   H2O + 2-Acyl-sn-glycero-3-phosphoethanolamine hexadec-9-enoyl <-> H+ + Glycerophosphoethanolamine + hexadecenoate  (cytosol)

27. Lysophospholipase L1 (2-acylglycerophosphoethanolamine, n-C14:1) (periplasm) (rxn08805), EC 3.1.1.5
   H2O + 1-Acyl-sn-glycero-3-phosphoethanolamine tetradec-7-enoyl <-> H+ + Glycerophosphoethanolamine + tetradecenoate  (cytosol)

28. Lysophospholipase L1 (2-acylglycerophosphoethanolamine, n-C14:0) (periplasm) (rxn08804), EC 3.1.1.5
   H2O + 1-Acyl-sn-glycero-3-phosphoethanolamine tetradecanoyl <-> H+ + Glycerophosphoethanolamine + Myristic acid  (cytosol)

29. Lysophospholipase L2 (2-acylglycerophosphoethanolamine, n-C14:0) (rxn08839), EC 3.1.1.5
   H2O + 2-Acyl-sn-glycero-3-phosphoethanolamine tetradecanoyl <-> H+ + Glycerophosphoethanolamine + Myristic acid  (cytosol)

30. Lysophospholipase L1 (2-acylglycerophosphoglycerol, n-C14:0) (periplasm) (rxn08811), EC 3.1.1.5
   H2O + 1-Acyl-sn-glycero-3-phosphoglycerol tetradecanoyl <-> H+ + Glycerophosphoglycerol + Myristic acid  (cytosol)

31. Lysophospholipase L1 (2-acylglycerophosphoglycerol, n-C12:0) (periplasm) (rxn08810), EC 3.1.1.5
   H2O + 1-Acyl-sn-glycero-3-phosphoglycerol dodecanoyl <-> H+ + ddca + Glycerophosphoglycerol  (cytosol)

32. Lysophospholipase L2 (2-acylglycerophosphoglycerol, n-C12:0) (rxn08845), EC 3.1.1.5
   H2O + 2-Acyl-sn-glycero-3-phosphoglycerol dodecanoyl <-> H+ + ddca + Glycerophosphoglycerol  (cytosol)

33. Lysophospholipase L2 (2-acylglycerophosphoglycerol, n-C16:1) (rxn08849), EC 3.1.1.5
   H2O + 2-Acyl-sn-glycero-3-phosphoglycerol hexadec-9-enoyl <-> H+ + Glycerophosphoglycerol + hexadecenoate  (cytosol)

34. Lysophospholipase L2 (2-acylglycerophosphoglycerol, n-C14:0) (rxn08846), EC 3.1.1.5
   H2O + 2-Acyl-sn-glycero-3-phosphoglycerol tetradecanoyl <-> H+ + Glycerophosphoglycerol + Myristic acid  (cytosol)

35. Lysophospholipase L2 (2-acylglycerophosphoethanolamine, n-C14:1) (rxn08840), EC 3.1.1.5
   H2O + 2-Acyl-sn-glycero-3-phosphoethanolamine tetradec-7-enoyl -> H+ + Glycerophosphoethanolamine + tetradecenoate  (cytosol)

36. Lysophospholipase L2 (2-acylglycerophosphoglycerol, n-C14:1) (rxn08847), EC 3.1.1.5
   H2O + 2-Acyl-sn-glycero-3-phosphoglycerol tetradec-7-enoyl -> H+ + Glycerophosphoglycerol + tetradecenoate  (cytosol)

37. Lysophospholipase L1 (2-acylglycerophosphoethanolamine, n-C18:0) (periplasm) (rxn08808), EC 3.1.1.5
   H2O + H+ + L-2-Lysophosphatidylethanolamine -> Glycerophosphoethanolamine + ocdca  (cytosol)

38. Lysophospholipase L1 (2-acylglycerophosphotidate, n-C16:0) (periplasm) (rxn08799), EC 3.1.1.5
   H2O + 1-hexadecanoyl-sn-glycerol 3-phosphate -> H+ + Glycerol-3-phosphate + Palmitate  (cytosol) Closed in the default model.

39. Lysophospholipase L1 (2-acylglycerophosphotidate, n-C18:0) (periplasm) (rxn08801), EC 3.1.1.5
   H2O + 1-octadecanoyl-sn-glycerol 3-phosphate -> H+ + Glycerol-3-phosphate + ocdca  (cytosol)

40. Lysophospholipase L2 (2-acylglycerophosphotidate, n-C14:1) (rxn08819), EC 3.1.1.5
   H2O + 2-tetradec-7-enoyl-sn-glycerol 3-phosphate -> H+ + Glycerol-3-phosphate + tetradecenoate  (cytosol)

41. Lysophospholipase L1 (2-acylglycerophosphotidate, n-C14:1) (periplasm) (rxn08798), EC 3.1.1.5
   H2O + 1-tetradec-7-enoyl-sn-glycerol 3-phosphate -> H+ + Glycerol-3-phosphate + tetradecenoate  (cytosol)

42. Lysophospholipase L1 (2-acylglycerophosphotidate, n-C14:0) (periplasm) (rxn08797), EC 3.1.1.5
   H2O + 1-tetradecanoyl-sn-glycerol 3-phosphate -> H+ + Glycerol-3-phosphate + Myristic acid  (cytosol)